Biosynthesis of cofactors - Rhodococcus koreensis (part 1 of 2)
KEGG pathway rko01240
Organism: Rhodococcus koreensis (Prokaryotes > Bacteria > Actinomycetota > Rhodococcus)
Derived from the reference map by orthology, which does not show that the pathway is active here.
Class: Pathway map

[Cobalamin biosynthesis, aerobic, uroporphyrinogen III => precorrin 2 => cobyrinate a,c-diamide (module M00925, complete in this genome)]
(1) Uroporphyrinogen III => Precorrin 2. 2 S-Adenosyl-L-methionine + Uroporphyrinogen III <=> 2 S-Adenosyl-L-homocysteine + Precorrin 2 (R03194, EC 2.1.1.107). Catalysed by uroporphyrin-III C-methyltransferase / precorrin-2 dehydrogenase / sirohydrochlorin ferrochelatase: cobA (JWS14_35810); uroporphyrinogen III methyltransferase / synthase: JWS14_10475.
(2) Precorrin 2 => Precorrin 3A. S-Adenosyl-L-methionine + Precorrin 2 <=> S-Adenosyl-L-homocysteine + Precorrin 3A + H+ (R03948, EC 2.1.1.130). Catalysed by precorrin-2 C20-methyltransferase / precorrin-3B C17-methyltransferase: JWS14_01535.
(3) Precorrin 3A => Precorrin 3B. Precorrin 3A + Oxygen + NADH + H+ <=> Precorrin 3B + NAD+ + H2O (R05217, EC 1.14.13.83). Catalysed by precorrin-3B synthase: cobG (JWS14_01525).
(4) Precorrin 3B => Precorrin 4. S-Adenosyl-L-methionine + Precorrin 3B <=> S-Adenosyl-L-homocysteine + Precorrin 4 (R05180, EC 2.1.1.131). Catalysed by precorrin-2 C20-methyltransferase / precorrin-3B C17-methyltransferase: JWS14_01535.
(5) Precorrin 4 => Precorrin 5. S-Adenosyl-L-methionine + Precorrin 4 <=> S-Adenosyl-L-homocysteine + Precorrin 5 (R05181, EC 2.1.1.133). Catalysed by precorrin-4/cobalt-precorrin-4 C11-methyltransferase: cobM (JWS14_04345).
(6) Precorrin 5 => Precorrin 6X. Precorrin 6X + Acetate + S-Adenosyl-L-homocysteine <=> Precorrin 5 + S-Adenosyl-L-methionine + H2O (R05219, EC 2.1.1.152). Catalysed by precorrin-6A synthase: JWS14_11715.
(7) Precorrin 6X => Precorrin 6Y. Precorrin 6Y + NADP+ <=> Precorrin 6X + NADPH + H+ (R05150, EC 1.3.1.54). Catalysed by precorrin-6A/cobalt-precorrin-6A reductase: JWS14_04340.
(8) Precorrin 6Y => Precorrin 8X. 2 S-Adenosyl-L-methionine + Precorrin 6Y <=> 2 S-Adenosyl-L-homocysteine + Precorrin 8X + CO2 (R05149, EC 2.1.1.132). Catalysed by precorrin-6B C5,15-methyltransferase / cobalt-precorrin-6B C5,C15-methyltransferase: cbiE (JWS14_04350).
(9) Precorrin 8X <=> Hydrogenobyrinate (R05177, EC 5.4.99.61). Catalysed by precorrin-8X/cobalt-precorrin-8 methylmutase: JWS14_01530.
(10) Hydrogenobyrinate => Hydrogenobyrinate a,c diamide. Hydrogenobyrinate + 2 L-Glutamine + 2 ATP + 2 H2O <=> Hydrogenobyrinate a,c diamide + 2 Orthophosphate + 2 L-Glutamate + 2 ADP (R05224, EC 6.3.5.9). Catalysed by cobyrinic acid a,c-diamide synthase: JWS14_35800.
(11) Hydrogenobyrinate a,c diamide => Cob(II)yrinate a,c diamide. Hydrogenobyrinate a,c diamide + Cobalt ion + ATP + H2O <=> Cob(II)yrinate a,c diamide + Orthophosphate + ADP + H+ (R05227, EC 6.6.1.2). Catalysed by cobaltochelatase CobN: cobN (JWS14_01520); cobaltochelatase CobS: JWS14_18970; cobaltochelatase CobT: JWS14_18975.

[Cobalamin biosynthesis, cobyrinate a,c-diamide => cobalamin (module M00122, complete in this genome)]
(1) Cob(II)yrinate a,c diamide => Adenosyl cobyrinate a,c diamide. 2 ATP + 2 Cob(II)yrinate a,c diamide + [Reduced NADPH---hemoprotein reductase] <=> 2 Triphosphate + 2 Adenosyl cobyrinate a,c diamide + [Oxidized NADPH---hemoprotein reductase] (R12184, EC 2.5.1.17). Catalysed by cob(I)alamin adenosyltransferase: JWS14_07570; cob(I)alamin adenosyltransferase: cobO (JWS14_35795).
(2) Adenosyl cobyrinate a,c diamide => Adenosyl cobyrinate hexaamide. Adenosyl cobyrinate a,c diamide + 4 L-Glutamine + 4 ATP + 4 H2O <=> Adenosyl cobyrinate hexaamide + 4 L-Glutamate + 4 Orthophosphate + 4 ADP (R05225, EC 6.3.5.10). Catalysed by adenosylcobyric acid synthase: JWS14_35745.
(3) Adenosyl cobyrinate hexaamide => Adenosyl cobinamide. ATP + Adenosyl cobyrinate hexaamide + (R)-1-Aminopropan-2-ol <=> ADP + Orthophosphate + Adenosyl cobinamide (R07302, EC 6.3.1.10). Catalysed by adenosylcobinamide-phosphate synthase: JWS14_06160.
(4) Adenosyl cobinamide => Adenosyl cobinamide phosphate. Adenosyl cobinamide + ATP <=> Adenosyl cobinamide phosphate + ADP (R05221, EC 2.7.1.156). Catalysed by adenosylcobinamide kinase / adenosylcobinamide-phosphate guanylyltransferase: cobU (JWS14_05940). Alternatively: Adenosyl cobinamide + GTP <=> Adenosyl cobinamide phosphate + GDP (R06558, EC 2.7.1.156). Catalysed by adenosylcobinamide kinase / adenosylcobinamide-phosphate guanylyltransferase: cobU.
  Alternative to steps 3-4: Adenosyl cobyrinate hexaamide => Adenosyl cobinamide phosphate. Adenosyl cobyrinate hexaamide + D-1-Aminopropan-2-ol O-phosphate + ATP <=> Adenosyl cobinamide phosphate + ADP + Orthophosphate (R06529, EC 6.3.1.10). Catalysed by adenosylcobinamide-phosphate synthase: JWS14_06160.
(5) Adenosyl cobinamide phosphate => Adenosine-GDP-cobinamide. Adenosyl cobinamide phosphate + GTP <=> Adenosine-GDP-cobinamide + Diphosphate (R05222, EC 2.7.7.62). Catalysed by adenosylcobinamide kinase / adenosylcobinamide-phosphate guanylyltransferase: cobU.
(6) New starting compound: Dimethylbenzimidazole => N1-(5-Phospho-alpha-D-ribosyl)-5,6-dimethylbenzimidazole. Nicotinate D-ribonucleotide + Dimethylbenzimidazole <=> Nicotinate + N1-(5-Phospho-alpha-D-ribosyl)-5,6-dimethylbenzimidazole + H+ (R04148, EC 2.4.2.21). Catalysed by nicotinate-nucleotide--dimethylbenzimidazole phosphoribosyltransferase: cobT (JWS14_05945).
(7) N1-(5-Phospho-alpha-D-ribosyl)-5,6-dimethylbenzimidazole => alpha-Ribazole. N1-(5-Phospho-alpha-D-ribosyl)-5,6-dimethylbenzimidazole + H2O <=> alpha-Ribazole + Orthophosphate (R04594, EC 3.1.3.73). Catalysed by ribonuclease H / adenosylcobalamin/alpha-ribazole phosphatase: JWS14_06125.
(8) Adenosine-GDP-cobinamide + alpha-Ribazole => Cobamide coenzyme. Cobamide coenzyme + GMP <=> Adenosine-GDP-cobinamide + alpha-Ribazole (R05223, EC 2.7.8.26). Catalysed by adenosylcobinamide-GDP ribazoletransferase: JWS14_05950.

[Heme biosynthesis, bacteria, glutamyl-tRNA => coproporphyrin III => heme (module M00926, complete in this genome)]
(1) L-Glutamyl-tRNA(Glu) => (S)-4-Amino-5-oxopentanoate. L-Glutamyl-tRNA(Glu) + NADPH + H+ <=> (S)-4-Amino-5-oxopentanoate + tRNA(Glu) + NADP+ (R04109, EC 1.2.1.70). Catalysed by glutamyl-tRNA reductase: JWS14_10485.
(2) (S)-4-Amino-5-oxopentanoate => 5-Aminolevulinate. 5-Aminolevulinate <=> (S)-4-Amino-5-oxopentanoate (R02272, EC 5.4.3.8). Catalysed by glutamate-1-semialdehyde 2,1-aminomutase: hemL (JWS14_10415), JWS14_31355.
(3) 5-Aminolevulinate => Porphobilinogen. 2 5-Aminolevulinate <=> Porphobilinogen + 2 H2O (R00036, EC 4.2.1.24). Catalysed by porphobilinogen synthase: hemB (JWS14_10470).
(4) Porphobilinogen => Hydroxymethylbilane. 4 Porphobilinogen + H2O <=> Hydroxymethylbilane + 4 Ammonia (R00084, EC 2.5.1.61). Catalysed by hydroxymethylbilane synthase: hemC (JWS14_10480).
(5) Hydroxymethylbilane => Uroporphyrinogen III. Hydroxymethylbilane <=> Uroporphyrinogen III + H2O (R03165, EC 4.2.1.75). Catalysed by uroporphyrinogen-III synthase: JWS14_32445, JWS14_34605; uroporphyrinogen III methyltransferase / synthase: JWS14_10475.
(6) Uroporphyrinogen III => Coproporphyrinogen III. Uroporphyrinogen III <=> Coproporphyrinogen III + 4 CO2 (R03197, EC 4.1.1.37). Catalysed by uroporphyrinogen decarboxylase: hemE (JWS14_36960).
(7) Coproporphyrinogen III => Coproporphyrin III. Coproporphyrinogen III + 3 Oxygen <=> Coproporphyrin III + 3 Hydrogen peroxide (R04178, EC 1.3.3.15). Catalysed by protoporphyrinogen/coproporphyrinogen III oxidase: JWS14_36965.
(8) Coproporphyrin III => Fe-coproporphyrin III. Fe-coproporphyrin III + 2 H+ <=> Coproporphyrin III + Fe2+ (R11329, EC 4.99.1.9). Catalysed by protoporphyrin/coproporphyrin ferrochelatase: JWS14_37790.
(9) Fe-coproporphyrin III => Heme. Fe-coproporphyrin III + 2 Hydrogen peroxide <=> Heme + 2 CO2 + 4 H2O (R11522, EC 1.3.98.5). Catalysed by hydrogen peroxide-dependent heme synthase: JWS14_36970.

[Siroheme biosynthesis, glutamyl-tRNA => siroheme (module M00846, complete in this genome)]
(1) L-Glutamyl-tRNA(Glu) => (S)-4-Amino-5-oxopentanoate. Reaction R04109 (JWS14_10485), as in step 1 of module M00926.
(2) (S)-4-Amino-5-oxopentanoate => 5-Aminolevulinate. Reaction R02272 (hemL, JWS14_31355), as in step 2 of module M00926.
(3) 5-Aminolevulinate => Porphobilinogen. Reaction R00036 (hemB), as in step 3 of module M00926.
(4) Porphobilinogen => Hydroxymethylbilane. Reaction R00084 (hemC), as in step 4 of module M00926.
(5) Hydroxymethylbilane => Uroporphyrinogen III. Reaction R03165 (JWS14_32445, JWS14_34605, JWS14_10475), as in step 5 of module M00926.
(6) Uroporphyrinogen III => Precorrin 2. Reaction R03194 (cobA, JWS14_10475), as in step 1 of module M00925.
(7) Precorrin 2 => Sirohydrochlorin. Precorrin 2 + NAD+ <=> Sirohydrochlorin + NADH + H+ (R03947, EC 1.3.1.76). Catalysed by uroporphyrin-III C-methyltransferase / precorrin-2 dehydrogenase / sirohydrochlorin ferrochelatase: cobA.
(8) Sirohydrochlorin => Siroheme. Siroheme + 2 H+ <=> Fe2+ + Sirohydrochlorin (R02864, EC 4.99.1.4). Catalysed by uroporphyrin-III C-methyltransferase / precorrin-2 dehydrogenase / sirohydrochlorin ferrochelatase: cobA.

[Pyrimidine ribonucleotide biosynthesis, UMP => UDP/UTP,CDP/CTP (module M00052, complete in this genome)]
(1) UMP <=> UDP. ATP + UMP <=> ADP + UDP (R00158, EC 2.7.4.22). Catalysed by uridylate kinase: JWS14_35615.
(2) UDP <=> UTP. ATP + UDP <=> ADP + UTP (R00156, EC 2.7.4.6). Catalysed by nucleoside-diphosphate kinase: ndk (JWS14_06800).
(3) UTP => CTP. ATP + UTP + Ammonia <=> ADP + Orthophosphate + CTP (R00571, EC 6.3.4.2). Catalysed by CTP synthase: JWS14_04860. Alternatively: ATP + UTP + L-Glutamine + H2O <=> ADP + Orthophosphate + CTP + L-Glutamate (R00573, EC 6.3.4.2). Catalysed by CTP synthase: JWS14_04860.
(4) CTP <=> CDP. ATP + CDP <=> ADP + CTP (R00570, EC 2.7.4.6). Catalysed by nucleoside-diphosphate kinase: ndk.

[NAD biosynthesis, aspartate => quinolinate => NAD (module M00115, complete in this genome)]
(1) L-Aspartate => Iminoaspartate. L-Aspartate + Oxygen <=> Iminoaspartate + Hydrogen peroxide (R00481, EC 1.4.3.16). Catalysed by L-aspartate oxidase: JWS14_05385.
(2) Iminoaspartate => Quinolinate. Quinolinate + 2 H2O + Orthophosphate <=> Iminoaspartate + Glycerone phosphate (R04292, EC 2.5.1.72). Catalysed by quinolinate synthase: nadA (JWS14_05390).
(3) Quinolinate => Nicotinate D-ribonucleotide. Nicotinate D-ribonucleotide + Diphosphate + CO2 <=> Quinolinate + 5-Phospho-alpha-D-ribose 1-diphosphate (R03348, EC 2.4.2.19). Catalysed by nicotinate-nucleotide pyrophosphorylase (carboxylating): JWS14_05380.
(4) Nicotinate D-ribonucleotide => Deamino-NAD+. ATP + Nicotinate D-ribonucleotide <=> Diphosphate + Deamino-NAD+ (R03005, EC 2.7.7.18). Catalysed by nicotinate-nucleotide adenylyltransferase: JWS14_06710.
(5) Deamino-NAD+ => NAD+. ATP + Deamino-NAD+ + Ammonia <=> AMP + Diphosphate + NAD+ (R00189, EC 6.3.1.5). Catalysed by NAD+ synthase: nadE (JWS14_34910).

[Pantothenate biosynthesis, valine/L-aspartate => pantothenate (module M00119, complete in this genome)]
(1) L-Valine <=> 3-Methyl-2-oxobutanoic acid. L-Valine + 2-Oxoglutarate <=> 3-Methyl-2-oxobutanoic acid + L-Glutamate (R01214, EC 2.6.1.42). Catalysed by branched-chain amino acid aminotransferase: JWS14_05955, JWS14_15700, JWS14_24015.
(2) 3-Methyl-2-oxobutanoic acid => 2-Dehydropantoate. 5,10-Methylenetetrahydrofolate + 3-Methyl-2-oxobutanoic acid + H2O <=> Tetrahydrofolate + 2-Dehydropantoate (R01226, EC 2.1.2.11). Catalysed by 3-methyl-2-oxobutanoate hydroxymethyltransferase: panB (JWS14_06060).
(3) 2-Dehydropantoate => (R)-Pantoate. (R)-Pantoate + NADP+ <=> 2-Dehydropantoate + NADPH + H+ (R02472, EC 1.1.1.169). Catalysed by 2-dehydropantoate 2-reductase: JWS14_04400, JWS14_18790.
(4) New starting compound: L-Aspartate => beta-Alanine. L-Aspartate <=> beta-Alanine + CO2 (R00489, EC 4.1.1.11). Catalysed by aspartate 1-decarboxylase: JWS14_23875.
(5) (R)-Pantoate + beta-Alanine => Pantothenate. ATP + (R)-Pantoate + beta-Alanine <=> AMP + Diphosphate + Pantothenate (R02473, EC 6.3.2.1). Catalysed by pantoate--beta-alanine ligase: JWS14_23870.

[Coenzyme A biosynthesis, pantothenate => CoA (module M00120, complete in this genome)]
(1) Pantothenate => D-4'-Phosphopantothenate. ATP + Pantothenate <=> ADP + D-4'-Phosphopantothenate (R03018, EC 2.7.1.33). Catalysed by type I pantothenate kinase: JWS14_32020; type III pantothenate kinase: JWS14_23880.
(2) D-4'-Phosphopantothenate => (R)-4'-Phosphopantothenoyl-L-cysteine. CTP + D-4'-Phosphopantothenate + L-Cysteine <=> CMP + Diphosphate + (R)-4'-Phosphopantothenoyl-L-cysteine (R04231, EC 6.3.2.5). Catalysed by phosphopantothenoylcysteine decarboxylase / phosphopantothenate---cysteine ligase: coaBC (JWS14_37465).
(3) (R)-4'-Phosphopantothenoyl-L-cysteine => Pantetheine 4'-phosphate. (R)-4'-Phosphopantothenoyl-L-cysteine <=> Pantetheine 4'-phosphate + CO2 (R03269, EC 4.1.1.36). Catalysed by phosphopantothenoylcysteine decarboxylase / phosphopantothenate---cysteine ligase: coaBC.
(4) Pantetheine 4'-phosphate => Dephospho-CoA. ATP + Pantetheine 4'-phosphate <=> Diphosphate + Dephospho-CoA (R03035, EC 2.7.7.3). Catalysed by pantetheine-phosphate adenylyltransferase: coaD (JWS14_35340).
(5) Dephospho-CoA => CoA. ATP + Dephospho-CoA <=> ADP + CoA (R00130, EC 2.7.1.24). Catalysed by dephospho-CoA kinase: JWS14_05095.

[Biotin biosynthesis, pimeloyl-ACP/CoA => biotin (module M00123, complete in this genome)]
(1) Pimeloyl-[acyl-carrier protein] => 8-Amino-7-oxononanoate. Pimeloyl-[acyl-carrier protein] + L-Alanine <=> 8-Amino-7-oxononanoate + Acyl-carrier protein + CO2 (R10124, EC 2.3.1.47). Catalysed by 8-amino-7-oxononanoate synthase: JWS14_05485.
(2) New starting compound: Pimeloyl-CoA => 8-Amino-7-oxononanoate. Pimeloyl-CoA + L-Alanine <=> 8-Amino-7-oxononanoate + CoA + CO2 (R03210, EC 2.3.1.47). Catalysed by 8-amino-7-oxononanoate synthase: JWS14_05485.
(3) 8-Amino-7-oxononanoate => 7,8-Diaminononanoate. S-Adenosyl-L-methionine + 8-Amino-7-oxononanoate <=> S-Adenosyl-4-methylthio-2-oxobutanoate + 7,8-Diaminononanoate (R03231, EC 2.6.1.62). Catalysed by adenosylmethionine---8-amino-7-oxononanoate aminotransferase: JWS14_05490.
(4) 7,8-Diaminononanoate => Dethiobiotin. ATP + 7,8-Diaminononanoate + CO2 <=> ADP + Orthophosphate + Dethiobiotin (R03182, EC 6.3.3.3). Catalysed by dethiobiotin synthetase: bioD (JWS14_05480).
(5) Dethiobiotin => Biotin. Dethiobiotin + Sulfur donor + 2 S-Adenosyl-L-methionine + 2 e- + 2 H+ <=> Biotin + 2 L-Methionine + 2 5'-Deoxyadenosine (R01078, EC 2.8.1.6). Catalysed by biotin synthase: bioB (JWS14_05425).

[Adenine ribonucleotide biosynthesis, IMP => ADP,ATP (module M00049, complete in this genome)]
(1) IMP => N6-(1,2-Dicarboxyethyl)-AMP. GTP + IMP + L-Aspartate <=> GDP + Orthophosphate + N6-(1,2-Dicarboxyethyl)-AMP (R01135, EC 6.3.4.4). Catalysed by adenylosuccinate synthase: JWS14_30400, JWS14_44950.
(2) N6-(1,2-Dicarboxyethyl)-AMP => AMP. N6-(1,2-Dicarboxyethyl)-AMP <=> Fumarate + AMP (R01083, EC 4.3.2.2). Catalysed by adenylosuccinate lyase: JWS14_26450.
(3) AMP => ADP. ATP + AMP <=> 2 ADP (R00127, EC 2.7.4.3). Catalysed by adenylate kinase: JWS14_25030, JWS14_33495, JWS14_44855.
(4) ADP => ATP. ATP + NDP <=> ADP + Nucleoside triphosphate (R00331, EC 2.7.4.6). Catalysed by nucleoside-diphosphate kinase: ndk.

[Lipoic acid biosynthesis, plants and bacteria, octanoyl-ACP => dihydrolipoyl-E2/H (module M00881, complete in this genome)]
(1) Octanoyl-[acp] => [Lipoyl-carrier protein E2]-N6-octanoyl-L-lysine. Octanoyl-[acp] + Lipoyl-carrier protein E2 <=> [Lipoyl-carrier protein E2]-N6-octanoyl-L-lysine + Acyl-carrier protein (R12427, EC 2.3.1.181). Catalysed by lipoyl(octanoyl) transferase: lipB (JWS14_05985).
(2) [Lipoyl-carrier protein E2]-N6-octanoyl-L-lysine => Enzyme N6-(dihydrolipoyl)lysine. [Lipoyl-carrier protein E2]-N6-octanoyl-L-lysine + [Fe-S] cluster scaffold protein carrying a [4Fe-4S]2+ cluster + 2 S-Adenosyl-L-methionine + 2 Reduced [2Fe-2S] ferredoxin + 8 H+ <=> Enzyme N6-(dihydrolipoyl)lysine + [Fe-S] cluster scaffold protein + 2 Hydrogen sulfide + 4 Fe2+ + 2 L-Methionine + 2 5'-Deoxyadenosine + 2 Oxidized [2Fe-2S] ferredoxin (R12423, EC 2.8.1.8). Catalysed by lipoyl synthase: lipA (JWS14_05990), lipA (JWS14_15235), lipA (JWS14_28910).
(3) From the substrate of step 1: Octanoyl-[acp] => [Glycine cleavage system H]-N6-octanoyl-L-lysine. Octanoyl-[acp] + Glycine cleavage system H <=> [Glycine cleavage system H]-N6-octanoyl-L-lysine + Acyl-carrier protein (R12428, EC 2.3.1.181). Catalysed by lipoyl(octanoyl) transferase: lipB.
(4) [Glycine cleavage system H]-N6-octanoyl-L-lysine => Dihydrolipoylprotein. [Glycine cleavage system H]-N6-octanoyl-L-lysine + [Fe-S] cluster scaffold protein carrying a [4Fe-4S]2+ cluster + 2 S-Adenosyl-L-methionine + 2 Reduced [2Fe-2S] ferredoxin + 8 H+ <=> Dihydrolipoylprotein + [Fe-S] cluster scaffold protein + 2 Hydrogen sulfide + 4 Fe2+ + 2 L-Methionine + 2 5'-Deoxyadenosine + 2 Oxidized [2Fe-2S] ferredoxin (R12424, EC 2.8.1.8). Catalysed by lipoyl synthase: lipA.

[Heme biosynthesis, plants and bacteria, glutamate => heme (module M00121, partly present)]
(1) L-Glutamate => L-Glutamyl-tRNA(Glu). tRNA(Glu) + L-Glutamate + ATP <=> L-Glutamyl-tRNA(Glu) + Diphosphate + AMP (R05578, EC 6.1.1.17). Catalysed by glutamyl-tRNA synthetase: gluQRS (JWS14_22785), JWS14_35210.
(2) L-Glutamyl-tRNA(Glu) => (S)-4-Amino-5-oxopentanoate. Reaction R04109 (JWS14_10485), as in step 1 of module M00926.
(3) (S)-4-Amino-5-oxopentanoate => 5-Aminolevulinate. Reaction R02272 (hemL, JWS14_31355), as in step 2 of module M00926.
(4) 5-Aminolevulinate => Porphobilinogen. Reaction R00036 (hemB), as in step 3 of module M00926.
(5) Porphobilinogen => Hydroxymethylbilane. Reaction R00084 (hemC), as in step 4 of module M00926.
(6) Hydroxymethylbilane => Uroporphyrinogen III. Reaction R03165 (JWS14_32445, JWS14_34605, JWS14_10475), as in step 5 of module M00926.
(7) Uroporphyrinogen III => Coproporphyrinogen III. Reaction R03197 (hemE), as in step 6 of module M00926.
(8) Coproporphyrinogen III => Protoporphyrinogen IX. Reaction R03220 or R06895. No gene is listed for this step.
(9) Protoporphyrinogen IX => Protoporphyrin. Protoporphyrinogen IX + 3 Oxygen <=> Protoporphyrin + 3 Hydrogen peroxide (R03222, EC 1.3.3.4). Catalysed by protoporphyrinogen/coproporphyrinogen III oxidase: JWS14_36965.
(10) Protoporphyrin => Heme. Protoporphyrin + Fe2+ <=> Heme + 2 H+ (R00310, EC 4.98.1.1). Catalysed by protoporphyrin/coproporphyrin ferrochelatase: JWS14_37790.

[Riboflavin biosynthesis, plants and bacteria, GTP => riboflavin/FMN/FAD (module M00125, partly present)]
(1) GTP => 2,5-Diamino-6-(5-phospho-D-ribosylamino)pyrimidin-4(3H)-one. GTP + 4 H2O <=> Formate + 2,5-Diamino-6-(5-phospho-D-ribosylamino)pyrimidin-4(3H)-one + 2 Orthophosphate (R00425, EC 3.5.4.25). Catalysed by GTP cyclohydrolase II: JWS14_21730; 3,4-dihydroxy 2-butanone 4-phosphate synthase / GTP cyclohydrolase II: JWS14_17070, JWS14_42275, ribA (JWS14_15335), ribB (JWS14_15595), JWS14_37530, JWS14_38935, ribA (JWS14_42410), JWS14_45305.
(2) 2,5-Diamino-6-(5-phospho-D-ribosylamino)pyrimidin-4(3H)-one => 5-Amino-6-(5'-phosphoribosylamino)uracil. 2,5-Diamino-6-(5-phospho-D-ribosylamino)pyrimidin-4(3H)-one + H2O <=> 5-Amino-6-(5'-phosphoribosylamino)uracil + Ammonia (R03459, EC 3.5.4.26). Catalysed by diaminohydroxyphosphoribosylaminopyrimidine deaminase / 5-amino-6-(5-phosphoribosylamino)uracil reductase: ribD (JWS14_37520).
(3) 5-Amino-6-(5'-phosphoribosylamino)uracil => 5-Amino-6-(5'-phospho-D-ribitylamino)uracil. 5-Amino-6-(5'-phospho-D-ribitylamino)uracil + NADP+ <=> 5-Amino-6-(5'-phosphoribosylamino)uracil + NADPH + H+ (R03458, EC 1.1.1.193). Catalysed by diaminohydroxyphosphoribosylaminopyrimidine deaminase / 5-amino-6-(5-phosphoribosylamino)uracil reductase: ribD.
(4) 5-Amino-6-(5'-phospho-D-ribitylamino)uracil => 5-Amino-6-(1-D-ribitylamino)uracil. Reaction R07280. No gene is listed for this step.
(5) New starting compound: D-Ribulose 5-phosphate => L-3,4-Dihydroxybutan-2-one 4-phosphate. D-Ribulose 5-phosphate <=> L-3,4-Dihydroxybutan-2-one 4-phosphate + Formate (R07281, EC 4.1.99.12). Catalysed by 3,4-dihydroxy 2-butanone 4-phosphate synthase: JWS14_17070, JWS14_42275; 3,4-dihydroxy 2-butanone 4-phosphate synthase / GTP cyclohydrolase II: JWS14_17070, JWS14_42275, ribA, ribB, JWS14_37530, JWS14_38935, JWS14_45305.
(6) 5-Amino-6-(1-D-ribitylamino)uracil + L-3,4-Dihydroxybutan-2-one 4-phosphate => 6,7-Dimethyl-8-(D-ribityl)lumazine. 5-Amino-6-(1-D-ribitylamino)uracil + L-3,4-Dihydroxybutan-2-one 4-phosphate <=> 6,7-Dimethyl-8-(D-ribityl)lumazine + 2 H2O + Orthophosphate (R04457, EC 2.5.1.78). Catalysed by 6,7-dimethyl-8-ribityllumazine synthase: JWS14_08340, JWS14_37535.
(7) 6,7-Dimethyl-8-(D-ribityl)lumazine => Riboflavin. 2 6,7-Dimethyl-8-(D-ribityl)lumazine <=> Riboflavin + 5-Amino-6-(1-D-ribitylamino)uracil (R00066, EC 2.5.1.9). Catalysed by riboflavin synthase: JWS14_37525.
(8) Riboflavin => FMN. ATP + Riboflavin <=> ADP + FMN (R00549, EC 2.7.1.26). Catalysed by riboflavin kinase / FMN adenylyltransferase: JWS14_36005.
(9) FMN => FAD. ATP + FMN <=> Diphosphate + FAD (R00161, EC 2.7.7.2). Catalysed by riboflavin kinase / FMN adenylyltransferase: JWS14_36005.

[Menaquinone biosynthesis, chorismate (+ polyprenyl-PP) => menaquinol (module M00116, partly present)]
(1) Chorismate <=> Isochorismate. Reaction R01717. No gene is listed for this step.
(2) Isochorismate => 2-Succinyl-5-enolpyruvyl-6-hydroxy-3-cyclohexene-1-carboxylate. Isochorismate + 2-Oxoglutarate <=> 2-Succinyl-5-enolpyruvyl-6-hydroxy-3-cyclohexene-1-carboxylate + CO2 (R08165, EC 2.2.1.9). Catalysed by 2-succinyl-5-enolpyruvyl-6-hydroxy-3-cyclohexene-1-carboxylate synthase: JWS14_10210.
(3) 2-Succinyl-5-enolpyruvyl-6-hydroxy-3-cyclohexene-1-carboxylate => (1R,6R)-6-Hydroxy-2-succinylcyclohexa-2,4-diene-1-carboxylate. Reaction R08166. No gene is listed for this step.
(4) (1R,6R)-6-Hydroxy-2-succinylcyclohexa-2,4-diene-1-carboxylate => 2-Succinylbenzoate. 2-Succinylbenzoate + H2O <=> (1R,6R)-6-Hydroxy-2-succinylcyclohexa-2,4-diene-1-carboxylate (R04031, EC 4.2.1.113). Catalysed by o-succinylbenzoate synthase: JWS14_10230.
(5) 2-Succinylbenzoate => 2-Succinylbenzoyl-CoA. ATP + 2-Succinylbenzoate + CoA <=> AMP + Diphosphate + 2-Succinylbenzoyl-CoA (R04030, EC 6.2.1.26). Catalysed by o-succinylbenzoate---CoA ligase: JWS14_10280.
(6) 2-Succinylbenzoyl-CoA => 1,4-Dihydroxy-2-naphthoyl-CoA. 2-Succinylbenzoyl-CoA <=> 1,4-Dihydroxy-2-naphthoyl-CoA + H2O (R07263, EC 4.1.3.36). Catalysed by naphthoate synthase: JWS14_10240, JWS14_13755, menB (JWS14_14475), JWS14_40285.
(7) 1,4-Dihydroxy-2-naphthoyl-CoA => 1,4-Dihydroxy-2-naphthoate. 1,4-Dihydroxy-2-naphthoyl-CoA + H2O <=> 1,4-Dihydroxy-2-naphthoate + CoA (R07262, EC 3.1.2.28). Catalysed by 1,4-dihydroxy-2-naphthoyl-CoA hydrolase: JWS14_37970.
(8) 1,4-Dihydroxy-2-naphthoate + all-trans-Polyprenyl diphosphate => Demethylmenaquinol. all-trans-Polyprenyl diphosphate + 1,4-Dihydroxy-2-naphthoate <=> Demethylmenaquinol + Diphosphate + CO2 (R10757, EC 2.5.1.74). Catalysed by 1,4-dihydroxy-2-naphthoate polyprenyltransferase: JWS14_10335.
(9) Demethylmenaquinol => Menaquinol. Demethylmenaquinol + S-Adenosyl-L-methionine <=> Menaquinol + S-Adenosyl-L-homocysteine (R09736, EC 2.1.1.163). Catalysed by demethylmenaquinone methyltransferase / 2-methoxy-6-polyprenyl-1,4-benzoquinol methylase: JWS14_10190.

[Tetrahydrofolate biosynthesis, mediated by ribA and trpF, GTP => THF (module M00840, partly present)]
(1) GTP => 2,5-Diamino-6-(5-phospho-D-ribosylamino)pyrimidin-4(3H)-one. Reaction R00425 (JWS14_21730, JWS14_17070, JWS14_42275, ribA, ribB, JWS14_37530, JWS14_38935, JWS14_45305), as in step 1 of module M00125.
(2) 2,5-Diamino-6-(5-phospho-D-ribosylamino)pyrimidin-4(3H)-one => Dihydroneopterin phosphate. Reaction R11072. No gene is listed for this step.
(3) Dihydroneopterin phosphate => 7,8-Dihydroneopterin. Reaction R04621. No gene is listed for this step.
(4) 7,8-Dihydroneopterin => 6-(Hydroxymethyl)-7,8-dihydropterin. 7,8-Dihydroneopterin <=> Glycolaldehyde + 6-(Hydroxymethyl)-7,8-dihydropterin (R03504, EC 4.1.2.25). Catalysed by 7,8-dihydroneopterin aldolase/epimerase/oxygenase: folB (JWS14_23845).
